Pathway: Acarbose and validamycin biosynthesis - Sphingopyxis sp. MG
KEGG pathway spho00525
Organism: Sphingopyxis sp. MG (Prokaryotes > Bacteria > Alphaproteobacteria > Sphingopyxis)
Genes are placed on KEGG's reference pathway by orthology. The organism may not use every step.
Class: Metabolism > Biosynthesis of other secondary metabolites

Reactions:
- D-Glucose 1-phosphate => dTDP-glucose. dTTP + D-Glucose 1-phosphate <=> Diphosphate + dTDP-glucose (R02328, EC 2.7.7.24). Catalysed by glucose-1-phosphate thymidylyltransferase: rfbA (C3E99_17340).
- dTDP-glucose => dTDP-4-oxo-6-deoxy-D-glucose. dTDP-glucose <=> dTDP-4-oxo-6-deoxy-D-glucose + H2O (R06513, EC 4.2.1.46). Catalysed by dTDP-glucose 4,6-dehydratase: rfbB (C3E99_17325).
